# Biosynthesis of cofactors - Thermus thermophilus HB8
KEGG pathway ttj01240
Organism: Thermus thermophilus HB8 (Prokaryotes > Bacteria > Deinococcota > Thermus)
The steps and any description are KEGG's general ones. This genome's genes are matched to them by orthology.
Class: Pathway map

## Heme biosynthesis, bacteria, glutamyl-tRNA => coproporphyrin III => heme (module M00926, complete in this genome)
Step 1: L-Glutamyl-tRNA(Glu) => (S)-4-Amino-5-oxopentanoate. L-Glutamyl-tRNA(Glu) + NADPH + H+ <=> (S)-4-Amino-5-oxopentanoate + tRNA(Glu) + NADP+ (R04109, EC 1.2.1.70). Catalysed by glutamyl-tRNA reductase: TTHA1506.
Step 2: (S)-4-Amino-5-oxopentanoate => 5-Aminolevulinate. 5-Aminolevulinate <=> (S)-4-Amino-5-oxopentanoate (R02272, EC 5.4.3.8). Catalysed by glutamate-1-semialdehyde 2,1-aminomutase: TTHA0934.
Step 3: 5-Aminolevulinate => Porphobilinogen. 2 5-Aminolevulinate <=> Porphobilinogen + 2 H2O (R00036, EC 4.2.1.24). Catalysed by porphobilinogen synthase: TTHA1598.
Step 4: Porphobilinogen => Hydroxymethylbilane. 4 Porphobilinogen + H2O <=> Hydroxymethylbilane + 4 Ammonia (R00084, EC 2.5.1.61). Catalysed by hydroxymethylbilane synthase: TTHA0345.
Step 5: Hydroxymethylbilane => Uroporphyrinogen III. Hydroxymethylbilane <=> Uroporphyrinogen III + H2O (R03165, EC 4.2.1.75). Catalysed by uroporphyrinogen-III synthase: TTHA0671, TTHA1507.
Step 6: Uroporphyrinogen III => Coproporphyrinogen III. Uroporphyrinogen III <=> Coproporphyrinogen III + 4 CO2 (R03197, EC 4.1.1.37). Catalysed by uroporphyrinogen decarboxylase: TTHA0601.
Step 7: Coproporphyrinogen III => Coproporphyrin III. Coproporphyrinogen III + 3 Oxygen <=> Coproporphyrin III + 3 Hydrogen peroxide (R04178, EC 1.3.3.15). Catalysed by protoporphyrinogen/coproporphyrinogen III oxidase: TTHA0599.
Step 8: Coproporphyrin III => Fe-coproporphyrin III. Fe-coproporphyrin III + 2 H+ <=> Coproporphyrin III + Fe2+ (R11329, EC 4.99.1.9). Catalysed by protoporphyrin/coproporphyrin ferrochelatase: TTHA0600.
Step 9: Fe-coproporphyrin III => Heme. Fe-coproporphyrin III + 2 Hydrogen peroxide <=> Heme + 2 CO2 + 4 H2O (R11522, EC 1.3.98.5). Catalysed by hydrogen peroxide-dependent heme synthase: TTHA1714.

## Menaquinone biosynthesis, futalosine pathway (module M00930, complete in this genome)
Step 1: Chorismate => 3-[(1-Carboxyvinyl)oxy]benzoate. Chorismate <=> 3-[(1-Carboxyvinyl)oxy]benzoate + H2O (R10666, EC 4.2.1.151). Catalysed by chorismate dehydratase: TTHA0803.
Step 2: 3-[(1-Carboxyvinyl)oxy]benzoate => 6-Amino-6-deoxyfutalosine. S-Adenosyl-L-methionine + 3-[(1-Carboxyvinyl)oxy]benzoate + H2O <=> 6-Amino-6-deoxyfutalosine + L-Methionine + HCO3- (R10667, EC 2.5.1.120). Catalysed by aminodeoxyfutalosine synthase: TTHA0804.
Step 3: 6-Amino-6-deoxyfutalosine => Futalosine. 6-Amino-6-deoxyfutalosine + H2O <=> Futalosine + Ammonia (R10695, EC 3.5.4.40). Catalysed by aminodeoxyfutalosine deaminase: TTHA0872.
Step 4: Futalosine => Dehypoxanthine futalosine. Futalosine + H2O <=> Dehypoxanthine futalosine + Hypoxanthine (R08587, EC 3.2.2.26). Catalysed by futalosine hydrolase: TTHA0556.
Step 5: Dehypoxanthine futalosine => Cyclic dehypoxanthine futalosine. Dehypoxanthine futalosine + S-Adenosyl-L-methionine <=> Cyclic dehypoxanthine futalosine + 5'-Deoxyadenosine + L-Methionine (R08588, EC 1.21.98.1). Catalysed by cyclic dehypoxanthinyl futalosine synthase: TTHA1092.
Step 6: Cyclic dehypoxanthine futalosine => 1,4-Dihydroxy-6-naphthoate. Cyclic dehypoxanthine futalosine <=> 1,4-Dihydroxy-6-naphthoate + Glycerone (R08589, EC 4.1.99.29). Catalysed by 5,8-dihydroxy-2-naphthoate synthase: TTHA1568.

## Pyrimidine ribonucleotide biosynthesis, UMP => UDP/UTP,CDP/CTP (module M00052, complete in this genome)
Step 1: UMP <=> UDP. ATP + UMP <=> ADP + UDP (R00158, EC 2.7.4.22). Catalysed by uridylate kinase: TTHA0859.
Step 2: UDP <=> UTP. ATP + UDP <=> ADP + UTP (R00156, EC 2.7.4.6). Catalysed by nucleoside-diphosphate kinase: TTHA0188.
Step 3: UTP => CTP. ATP + UTP + Ammonia <=> ADP + Orthophosphate + CTP (R00571, EC 6.3.4.2). Catalysed by CTP synthase: TTHA1466. Alternatively: ATP + UTP + L-Glutamine + H2O <=> ADP + Orthophosphate + CTP + L-Glutamate (R00573, EC 6.3.4.2). Catalysed by CTP synthase: TTHA1466.
Step 4: CTP <=> CDP. ATP + CDP <=> ADP + CTP (R00570, EC 2.7.4.6). Catalysed by nucleoside-diphosphate kinase: TTHA0188.

## NAD biosynthesis, aspartate => quinolinate => NAD (module M00115, complete in this genome)
Step 1: L-Aspartate => Iminoaspartate. L-Aspartate + Oxygen <=> Iminoaspartate + Hydrogen peroxide (R00481, EC 1.4.3.16). Catalysed by L-aspartate oxidase: TTHA0983.
Step 2: Iminoaspartate => Quinolinate. Quinolinate + 2 H2O + Orthophosphate <=> Iminoaspartate + Glycerone phosphate (R04292, EC 2.5.1.72). Catalysed by quinolinate synthase: TTHA0984.
Step 3: Quinolinate => Nicotinate D-ribonucleotide. Nicotinate D-ribonucleotide + Diphosphate + CO2 <=> Quinolinate + 5-Phospho-alpha-D-ribose 1-diphosphate (R03348, EC 2.4.2.19). Catalysed by nicotinate-nucleotide pyrophosphorylase (carboxylating): TTHA0985.
Step 4: Nicotinate D-ribonucleotide => Deamino-NAD+. ATP + Nicotinate D-ribonucleotide <=> Diphosphate + Deamino-NAD+ (R03005, EC 2.7.7.18). Catalysed by nicotinate-nucleotide adenylyltransferase: TTHA1780.
Step 5: Deamino-NAD+ => NAD+. ATP + Deamino-NAD+ + Ammonia <=> AMP + Diphosphate + NAD+ (R00189, EC 6.3.1.5). Catalysed by NAD+ synthase: TTHA1900.

## Coenzyme A biosynthesis, pantothenate => CoA (module M00120, complete in this genome)
Step 1: Pantothenate => D-4'-Phosphopantothenate. ATP + Pantothenate <=> ADP + D-4'-Phosphopantothenate (R03018, EC 2.7.1.33). Catalysed by type III pantothenate kinase: TTHA1374.
Step 2: D-4'-Phosphopantothenate => (R)-4'-Phosphopantothenoyl-L-cysteine. CTP + D-4'-Phosphopantothenate + L-Cysteine <=> CMP + Diphosphate + (R)-4'-Phosphopantothenoyl-L-cysteine (R04231, EC 6.3.2.5). Catalysed by phosphopantothenoylcysteine decarboxylase / phosphopantothenate---cysteine ligase: TTHA1560.
Step 3: (R)-4'-Phosphopantothenoyl-L-cysteine => Pantetheine 4'-phosphate. (R)-4'-Phosphopantothenoyl-L-cysteine <=> Pantetheine 4'-phosphate + CO2 (R03269, EC 4.1.1.36). Catalysed by phosphopantothenoylcysteine decarboxylase / phosphopantothenate---cysteine ligase: TTHA1560.
Step 4: Pantetheine 4'-phosphate => Dephospho-CoA. ATP + Pantetheine 4'-phosphate <=> Diphosphate + Dephospho-CoA (R03035, EC 2.7.7.3). Catalysed by pantetheine-phosphate adenylyltransferase: TTHA0929.
Step 5: Dephospho-CoA => CoA. ATP + Dephospho-CoA <=> ADP + CoA (R00130, EC 2.7.1.24). Catalysed by dephospho-CoA kinase: TTHA0926.

## Molybdenum cofactor biosynthesis, GTP => molybdenum cofactor (module M00880, complete in this genome)
Step 1: GTP => (8S)-3',8-Cyclo-7,8-dihydroguanosine 5'-triphosphate. GTP + S-Adenosyl-L-methionine + Reduced acceptor <=> (8S)-3',8-Cyclo-7,8-dihydroguanosine 5'-triphosphate + 5'-Deoxyadenosine + L-Methionine + Acceptor (R09394, EC 4.1.99.22). Catalysed by GTP 3',8-cyclase: TTHA0011.
Step 2: (8S)-3',8-Cyclo-7,8-dihydroguanosine 5'-triphosphate => Precursor Z. (8S)-3',8-Cyclo-7,8-dihydroguanosine 5'-triphosphate + H2O <=> Precursor Z + Diphosphate (R11372, EC 4.6.1.17). Catalysed by cyclic pyranopterin monophosphate synthase: TTHA1789.
Step 3: Precursor Z => Molybdopterin. Precursor Z + 2 Thiocarboxy-[sulfur-carrier protein] <=> Molybdopterin + 2 Sulfur-carrier protein (R09395, EC 2.8.1.12). Catalysed by MoaE-MoaD fusion protein: TTHA0059.
Step 4: Molybdopterin => Adenylated molybdopterin. ATP + Molybdopterin <=> Diphosphate + Adenylated molybdopterin (R09726, EC 2.7.7.75). Catalysed by molybdopterin adenylyltransferase: TTHA0341.
Step 5: Adenylated molybdopterin => Molybdoenzyme molybdenum cofactor. Adenylated molybdopterin + Molybdate <=> Molybdoenzyme molybdenum cofactor + AMP + H2O (R09735, EC 2.10.1.1). Catalysed by molybdopterin molybdotransferase: TTHA0110.

## Adenine ribonucleotide biosynthesis, IMP => ADP,ATP (module M00049, complete in this genome)
Step 1: IMP => N6-(1,2-Dicarboxyethyl)-AMP. GTP + IMP + L-Aspartate <=> GDP + Orthophosphate + N6-(1,2-Dicarboxyethyl)-AMP (R01135, EC 6.3.4.4). Catalysed by adenylosuccinate synthase: TTHA0222.
Step 2: N6-(1,2-Dicarboxyethyl)-AMP => AMP. N6-(1,2-Dicarboxyethyl)-AMP <=> Fumarate + AMP (R01083, EC 4.3.2.2). Catalysed by adenylosuccinate lyase: TTHA1513.
Step 3: AMP => ADP. ATP + AMP <=> 2 ADP (R00127, EC 2.7.4.3). Catalysed by adenylate kinase: TTHA1671.
Step 4: ADP => ATP. ATP + NDP <=> ADP + Nucleoside triphosphate (R00331, EC 2.7.4.6). Catalysed by nucleoside-diphosphate kinase: TTHA0188.

## Lipoic acid biosynthesis, plants and bacteria, octanoyl-ACP => dihydrolipoyl-E2/H (module M00881, complete in this genome)
Step 1: Octanoyl-[acp] => [Lipoyl-carrier protein E2]-N6-octanoyl-L-lysine. Octanoyl-[acp] + Lipoyl-carrier protein E2 <=> [Lipoyl-carrier protein E2]-N6-octanoyl-L-lysine + Acyl-carrier protein (R12427, EC 2.3.1.181). Catalysed by lipoyl(octanoyl) transferase: TTHA0240.
Step 2: [Lipoyl-carrier protein E2]-N6-octanoyl-L-lysine => Enzyme N6-(dihydrolipoyl)lysine. [Lipoyl-carrier protein E2]-N6-octanoyl-L-lysine + [Fe-S] cluster scaffold protein carrying a [4Fe-4S]2+ cluster + 2 S-Adenosyl-L-methionine + 2 Reduced [2Fe-2S] ferredoxin + 8 H+ <=> Enzyme N6-(dihydrolipoyl)lysine + [Fe-S] cluster scaffold protein + 2 Hydrogen sulfide + 4 Fe2+ + 2 L-Methionine + 2 5'-Deoxyadenosine + 2 Oxidized [2Fe-2S] ferredoxin (R12423, EC 2.8.1.8). Catalysed by lipoyl synthase: TTHA0239.
Step 3: From the substrate of step 1: Octanoyl-[acp] => [Glycine cleavage system H]-N6-octanoyl-L-lysine. Octanoyl-[acp] + Glycine cleavage system H <=> [Glycine cleavage system H]-N6-octanoyl-L-lysine + Acyl-carrier protein (R12428, EC 2.3.1.181). Catalysed by lipoyl(octanoyl) transferase: TTHA0240.
Step 4: [Glycine cleavage system H]-N6-octanoyl-L-lysine => Dihydrolipoylprotein. [Glycine cleavage system H]-N6-octanoyl-L-lysine + [Fe-S] cluster scaffold protein carrying a [4Fe-4S]2+ cluster + 2 S-Adenosyl-L-methionine + 2 Reduced [2Fe-2S] ferredoxin + 8 H+ <=> Dihydrolipoylprotein + [Fe-S] cluster scaffold protein + 2 Hydrogen sulfide + 4 Fe2+ + 2 L-Methionine + 2 5'-Deoxyadenosine + 2 Oxidized [2Fe-2S] ferredoxin (R12424, EC 2.8.1.8). Catalysed by lipoyl synthase: TTHA0239.

## Cobalamin biosynthesis, anaerobic, uroporphyrinogen III => sirohydrochlorin => cobyrinate a,c-diamide (module M00924, partly present)
Step 1: Uroporphyrinogen III => Precorrin 2. 2 S-Adenosyl-L-methionine + Uroporphyrinogen III <=> 2 S-Adenosyl-L-homocysteine + Precorrin 2 (R03194, EC 2.1.1.107). Catalysed by uroporphyrin-III C-methyltransferase: TTHA0667, TTHB060.
Step 2: Precorrin 2 => Sirohydrochlorin. Precorrin 2 + NAD+ <=> Sirohydrochlorin + NADH + H+ (R03947, EC 1.3.1.76). Catalysed by precorrin-2 dehydrogenase: TTHA0670.
Step 3: Sirohydrochlorin => Cobalt-sirohydrochlorin. Reaction R05807. No gene is listed for this step.
Step 4: Cobalt-sirohydrochlorin => Cobalt-factor III. Cobalt-sirohydrochlorin + S-Adenosyl-L-methionine <=> Cobalt-factor III + S-Adenosyl-L-homocysteine (R05808, EC 2.1.1.151). Catalysed by precorrin-2/cobalt-factor-2 C20-methyltransferase: TTHB054.
Step 5: Cobalt-factor III => Cobalt-precorrin 4. S-Adenosyl-L-methionine + Cobalt-factor III + Reduced acceptor <=> S-Adenosyl-L-homocysteine + Cobalt-precorrin 4 + Acceptor (R11580, EC 2.1.1.272). Catalysed by precorrin-3B C17-methyltransferase / cobalt-factor III methyltransferase: TTHB056.
Step 6: Cobalt-precorrin 4 => Cobalt-precorrin 5A. Cobalt-precorrin 4 + S-Adenosyl-L-methionine <=> Cobalt-precorrin 5A + S-Adenosyl-L-homocysteine (R05810, EC 2.1.1.271). Catalysed by precorrin-4/cobalt-precorrin-4 C11-methyltransferase: TTHB055.
Step 7: Cobalt-precorrin 5A => Cobalt-precorrin 5B. Cobalt-precorrin 5A + H2O <=> Cobalt-precorrin 5B + Acetaldehyde (R07772, EC 3.7.1.12). Catalysed by cobalt-precorrin 5A hydrolase: TTHB057.
Step 8: Cobalt-precorrin 5B => Cobalt-precorrin 6. Cobalt-precorrin 5B + S-Adenosyl-L-methionine <=> Cobalt-precorrin 6 + S-Adenosyl-L-homocysteine (R07773, EC 2.1.1.195). Catalysed by cobalt-precorrin-5B (C1)-methyltransferase: TTHB051.
Step 9: Cobalt-precorrin 6 => Cobalt-dihydro-precorrin 6. Reaction R05812. No gene is listed for this step.
Step 10: Cobalt-dihydro-precorrin 6 => Cobalt-precorrin 7. Cobalt-dihydro-precorrin 6 + S-Adenosyl-L-methionine <=> Cobalt-precorrin 7 + S-Adenosyl-L-homocysteine + CO2 (R07774, EC 2.1.1.196). Catalysed by precorrin-6B C5,15-methyltransferase / cobalt-precorrin-6B C5,C15-methyltransferase: TTHB053.
Step 11: Cobalt-precorrin 7 => Cobalt-precorrin 8. Cobalt-precorrin 7 + S-Adenosyl-L-methionine <=> Cobalt-precorrin 8 + S-Adenosyl-L-homocysteine (R07775, EC 2.1.1.289). Catalysed by precorrin-6B C5,15-methyltransferase / cobalt-precorrin-6B C5,C15-methyltransferase: TTHB053.
Step 12: Cobalt-precorrin 8 <=> Cobyrinate (R05814, EC 5.4.99.60). Catalysed by precorrin-8X/cobalt-precorrin-8 methylmutase: TTHB052.
Step 13: Cobyrinate => Cob(II)yrinate a,c diamide. Cobyrinate + 2 L-Glutamine + 2 ATP + 2 H2O <=> Cob(II)yrinate a,c diamide + 2 L-Glutamate + 2 ADP + 2 Orthophosphate (R05815, EC 6.3.5.11). Catalysed by cobyrinic acid a,c-diamide synthase: TTHB043.

## Heme biosynthesis, plants and bacteria, glutamate => heme (module M00121, partly present)
Step 1: L-Glutamate => L-Glutamyl-tRNA(Glu). tRNA(Glu) + L-Glutamate + ATP <=> L-Glutamyl-tRNA(Glu) + Diphosphate + AMP (R05578, EC 6.1.1.17). Catalysed by glutamyl-tRNA synthetase: TTHA0438.
Step 2: L-Glutamyl-tRNA(Glu) => (S)-4-Amino-5-oxopentanoate. Reaction R04109 (TTHA1506), as in step 1 of module M00926.
Step 3: (S)-4-Amino-5-oxopentanoate => 5-Aminolevulinate. Reaction R02272 (TTHA0934), as in step 2 of module M00926.
Step 4: 5-Aminolevulinate => Porphobilinogen. Reaction R00036 (TTHA1598), as in step 3 of module M00926.
Step 5: Porphobilinogen => Hydroxymethylbilane. Reaction R00084 (TTHA0345), as in step 4 of module M00926.
Step 6: Hydroxymethylbilane => Uroporphyrinogen III. Reaction R03165 (TTHA0671, TTHA1507), as in step 5 of module M00926.
Step 7: Uroporphyrinogen III => Coproporphyrinogen III. Reaction R03197 (TTHA0601), as in step 6 of module M00926.
Step 8: Coproporphyrinogen III => Protoporphyrinogen IX. Reaction R03220 or R06895. No gene is listed for this step.
Step 9: Protoporphyrinogen IX => Protoporphyrin. Protoporphyrinogen IX + 3 Oxygen <=> Protoporphyrin + 3 Hydrogen peroxide (R03222, EC 1.3.3.4). Catalysed by protoporphyrinogen/coproporphyrinogen III oxidase: TTHA0599.
Step 10: Protoporphyrin => Heme. Protoporphyrin + Fe2+ <=> Heme + 2 H+ (R00310, EC 4.98.1.1). Catalysed by protoporphyrin/coproporphyrin ferrochelatase: TTHA0600.

## Riboflavin biosynthesis, plants and bacteria, GTP => riboflavin/FMN/FAD (module M00125, partly present)
Step 1: GTP => 2,5-Diamino-6-(5-phospho-D-ribosylamino)pyrimidin-4(3H)-one. GTP + 4 H2O <=> Formate + 2,5-Diamino-6-(5-phospho-D-ribosylamino)pyrimidin-4(3H)-one + 2 Orthophosphate (R00425, EC 3.5.4.25). Catalysed by 3,4-dihydroxy 2-butanone 4-phosphate synthase / GTP cyclohydrolase II: TTHA1062.
Step 2: 2,5-Diamino-6-(5-phospho-D-ribosylamino)pyrimidin-4(3H)-one => 5-Amino-6-(5'-phosphoribosylamino)uracil. 2,5-Diamino-6-(5-phospho-D-ribosylamino)pyrimidin-4(3H)-one + H2O <=> 5-Amino-6-(5'-phosphoribosylamino)uracil + Ammonia (R03459, EC 3.5.4.26). Catalysed by diaminohydroxyphosphoribosylaminopyrimidine deaminase / 5-amino-6-(5-phosphoribosylamino)uracil reductase: TTHA1064.
Step 3: 5-Amino-6-(5'-phosphoribosylamino)uracil => 5-Amino-6-(5'-phospho-D-ribitylamino)uracil. 5-Amino-6-(5'-phospho-D-ribitylamino)uracil + NADP+ <=> 5-Amino-6-(5'-phosphoribosylamino)uracil + NADPH + H+ (R03458, EC 1.1.1.193). Catalysed by diaminohydroxyphosphoribosylaminopyrimidine deaminase / 5-amino-6-(5-phosphoribosylamino)uracil reductase: TTHA1064.
Step 4: 5-Amino-6-(5'-phospho-D-ribitylamino)uracil => 5-Amino-6-(1-D-ribitylamino)uracil. Reaction R07280. No gene is listed for this step.
Step 5: New starting compound: D-Ribulose 5-phosphate => L-3,4-Dihydroxybutan-2-one 4-phosphate. D-Ribulose 5-phosphate <=> L-3,4-Dihydroxybutan-2-one 4-phosphate + Formate (R07281, EC 4.1.99.12). Catalysed by 3,4-dihydroxy 2-butanone 4-phosphate synthase / GTP cyclohydrolase II: TTHA1062.
Step 6: 5-Amino-6-(1-D-ribitylamino)uracil + L-3,4-Dihydroxybutan-2-one 4-phosphate => 6,7-Dimethyl-8-(D-ribityl)lumazine. 5-Amino-6-(1-D-ribitylamino)uracil + L-3,4-Dihydroxybutan-2-one 4-phosphate <=> 6,7-Dimethyl-8-(D-ribityl)lumazine + 2 H2O + Orthophosphate (R04457, EC 2.5.1.78). Catalysed by 6,7-dimethyl-8-ribityllumazine synthase: TTHA0336.
Step 7: 6,7-Dimethyl-8-(D-ribityl)lumazine => Riboflavin. 2 6,7-Dimethyl-8-(D-ribityl)lumazine <=> Riboflavin + 5-Amino-6-(1-D-ribitylamino)uracil (R00066, EC 2.5.1.9). Catalysed by riboflavin synthase: TTHA1063.
Step 8: Riboflavin => FMN. ATP + Riboflavin <=> ADP + FMN (R00549, EC 2.7.1.26). Catalysed by riboflavin kinase / FMN adenylyltransferase: TTHA0527.
Step 9: FMN => FAD. ATP + FMN <=> Diphosphate + FAD (R00161, EC 2.7.7.2). Catalysed by riboflavin kinase / FMN adenylyltransferase: TTHA0527.

## Pimeloyl-ACP biosynthesis, BioC-BioH pathway, malonyl-ACP => pimeloyl-ACP (module M00572, partly present)
Step 1: Malonyl-[acyl-carrier protein] => Malonyl-[acp] methyl ester. Reaction R09543. No gene is listed for this step.
Step 2: Malonyl-[acp] methyl ester => 3-Ketoglutaryl-[acp] methyl ester. Malonyl-[acp] methyl ester + Malonyl-[acyl-carrier protein] <=> 3-Ketoglutaryl-[acp] methyl ester + CO2 + Acyl-carrier protein (R10115, EC 2.3.1.179). Catalysed by 3-oxoacyl-[acyl-carrier-protein] synthase II: TTHA0413.
Step 3: 3-Ketoglutaryl-[acp] methyl ester => 3-Hydroxyglutaryl-[acp] methyl ester. 3-Ketoglutaryl-[acp] methyl ester + NADPH + H+ <=> 3-Hydroxyglutaryl-[acp] methyl ester + NADP+ (R10116, EC 1.1.1.100). Catalysed by 3-oxoacyl-[acyl-carrier protein] reductase: TTHA0415, TTHA0461, TTHA0750, TTHB020.
Step 4: 3-Hydroxyglutaryl-[acp] methyl ester => Enoylglutaryl-[acp] methyl ester. 3-Hydroxyglutaryl-[acp] methyl ester <=> Enoylglutaryl-[acp] methyl ester + H2O (R10117, EC 4.2.1.59). Catalysed by 3-hydroxyacyl-[acyl-carrier-protein] dehydratase: TTHA1815.
Step 5: Enoylglutaryl-[acp] methyl ester => Glutaryl-[acp] methyl ester. Enoylglutaryl-[acp] methyl ester + NADPH + H+ <=> Glutaryl-[acp] methyl ester + NADP+ (R10118, EC 1.3.1.10). Catalysed by enoyl-[acyl-carrier protein] reductase I: TTHA0304.
Step 6: Glutaryl-[acp] methyl ester => 3-Ketopimeloyl-[acp] methyl ester. Glutaryl-[acp] methyl ester + Malonyl-[acyl-carrier protein] <=> 3-Ketopimeloyl-[acp] methyl ester + CO2 + Acyl-carrier protein (R10119, EC 2.3.1.179). Catalysed by 3-oxoacyl-[acyl-carrier-protein] synthase II: TTHA0413.
Step 7: 3-Ketopimeloyl-[acp] methyl ester => 3-Hydroxypimeloyl-[acp] methyl ester. 3-Ketopimeloyl-[acp] methyl ester + NADPH + H+ <=> 3-Hydroxypimeloyl-[acp] methyl ester + NADP+ (R10120, EC 1.1.1.100). Catalysed by 3-oxoacyl-[acyl-carrier protein] reductase: TTHA0415, TTHA0461, TTHA0750, TTHB020.
Step 8: 3-Hydroxypimeloyl-[acp] methyl ester => Enoylpimeloyl-[acp] methyl ester. 3-Hydroxypimeloyl-[acp] methyl ester <=> Enoylpimeloyl-[acp] methyl ester + H2O (R10121, EC 4.2.1.59). Catalysed by 3-hydroxyacyl-[acyl-carrier-protein] dehydratase: TTHA1815.
Step 9: Enoylpimeloyl-[acp] methyl ester => Pimeloyl-[acyl-carrier protein] methyl ester. Enoylpimeloyl-[acp] methyl ester + NADPH + H+ <=> Pimeloyl-[acyl-carrier protein] methyl ester + NADP+ (R10122, EC 1.3.1.10). Catalysed by enoyl-[acyl-carrier protein] reductase I: TTHA0304.
Step 10: Pimeloyl-[acyl-carrier protein] methyl ester => Pimeloyl-[acyl-carrier protein]. Reaction R09725. No gene is listed for this step.

## Cobalamin biosynthesis, aerobic, uroporphyrinogen III => precorrin 2 => cobyrinate a,c-diamide (module M00925, partly present)
Step 1: Uroporphyrinogen III => Precorrin 2. Reaction R03194 (TTHA0667, TTHB060), as in step 1 of module M00924.
Step 2: Precorrin 2 => Precorrin 3A. S-Adenosyl-L-methionine + Precorrin 2 <=> S-Adenosyl-L-homocysteine + Precorrin 3A + H+ (R03948, EC 2.1.1.130). Catalysed by precorrin-2/cobalt-factor-2 C20-methyltransferase: TTHB054.
Step 3: Precorrin 3A => Precorrin 3B. Reaction R05217. No gene is listed for this step.
Step 4: Precorrin 3B => Precorrin 4. S-Adenosyl-L-methionine + Precorrin 3B <=> S-Adenosyl-L-homocysteine + Precorrin 4 (R05180, EC 2.1.1.131). Catalysed by precorrin-3B C17-methyltransferase / cobalt-factor III methyltransferase: TTHB056.
Step 5: Precorrin 4 => Precorrin 5. S-Adenosyl-L-methionine + Precorrin 4 <=> S-Adenosyl-L-homocysteine + Precorrin 5 (R05181, EC 2.1.1.133). Catalysed by precorrin-4/cobalt-precorrin-4 C11-methyltransferase: TTHB055.
Step 6: Precorrin 5 => Precorrin 6X. Reaction R05219. No gene is listed for this step.
Step 7: Precorrin 6X => Precorrin 6Y. Reaction R05150. No gene is listed for this step.
Step 8: Precorrin 6Y => Precorrin 8X. 2 S-Adenosyl-L-methionine + Precorrin 6Y <=> 2 S-Adenosyl-L-homocysteine + Precorrin 8X + CO2 (R05149, EC 2.1.1.132). Catalysed by precorrin-6B C5,15-methyltransferase / cobalt-precorrin-6B C5,C15-methyltransferase: TTHB053.
Step 9: Precorrin 8X <=> Hydrogenobyrinate (R05177, EC 5.4.99.61). Catalysed by precorrin-8X/cobalt-precorrin-8 methylmutase: TTHB052.
Step 10: Hydrogenobyrinate => Hydrogenobyrinate a,c diamide. Hydrogenobyrinate + 2 L-Glutamine + 2 ATP + 2 H2O <=> Hydrogenobyrinate a,c diamide + 2 Orthophosphate + 2 L-Glutamate + 2 ADP (R05224, EC 6.3.5.9). Catalysed by cobyrinic acid a,c-diamide synthase: TTHB043.
Step 11: Hydrogenobyrinate a,c diamide => Cob(II)yrinate a,c diamide. Reaction R05227. No gene is listed for this step.

## Thiamine biosynthesis, prokaryotes, AIR (+ DXP/glycine) => TMP/TPP (module M00895, partly present)
Step 1: Sulfur-carrier protein => Adenylyl-[sulfur-carrier protein]. Reaction R07459. No gene is listed for this step.
Step 2: Adenylyl-[sulfur-carrier protein] => Thiocarboxy-[sulfur-carrier protein]. [Enzyme]-S-sulfanylcysteine + Adenylyl-[sulfur-carrier protein] + Reduced acceptor <=> AMP + Thiocarboxy-[sulfur-carrier protein] + [Enzyme]-cysteine + Acceptor (R07461, EC 2.8.1.4). Catalysed by tRNA uracil 4-sulfurtransferase: TTHA1796.
Step 3: New starting compound: Glycine => Iminoglycine. Glycine + Oxygen <=> Iminoglycine + Hydrogen peroxide (R07463, EC 1.4.3.19). Catalysed by glycine oxidase: TTHA0677.
Step 4: 1-Deoxy-D-xylulose 5-phosphate + Iminoglycine + Thiocarboxy-[sulfur-carrier protein] => 2-[(2R,5Z)-2-Carboxy-4-methylthiazol-5(2H)-ylidene]ethyl phosphate. 1-Deoxy-D-xylulose 5-phosphate + Iminoglycine + Thiocarboxy-[sulfur-carrier protein] <=> 2-[(2R,5Z)-2-Carboxy-4-methylthiazol-5(2H)-ylidene]ethyl phosphate + Sulfur-carrier protein + 2 H2O (R10247, EC 2.8.1.10). Catalysed by thiazole synthase: TTHA0676.
Step 5: 2-[(2R,5Z)-2-Carboxy-4-methylthiazol-5(2H)-ylidene]ethyl phosphate => 2-(2-Carboxy-4-methylthiazol-5-yl)ethyl phosphate. Reaction R09977. No gene is listed for this step.
Step 6: New starting compound: Aminoimidazole ribotide => 4-Amino-2-methyl-5-(phosphooxymethyl)pyrimidine. Aminoimidazole ribotide + S-Adenosyl-L-methionine <=> 4-Amino-2-methyl-5-(phosphooxymethyl)pyrimidine + 5'-Deoxyadenosine + L-Methionine + Formate + CO (R03472, EC 4.1.99.17). Catalysed by phosphomethylpyrimidine synthase: TTHA0678.
Step 7: 4-Amino-2-methyl-5-(phosphooxymethyl)pyrimidine => 4-Amino-5-hydroxymethyl-2-methylpyrimidine diphosphate. ATP + 4-Amino-2-methyl-5-(phosphooxymethyl)pyrimidine <=> ADP + 4-Amino-5-hydroxymethyl-2-methylpyrimidine diphosphate (R04509, EC 2.7.4.7). Catalysed by hydroxymethylpyrimidine/phosphomethylpyrimidine kinase: TTHA0680.
Step 8: 4-Amino-5-hydroxymethyl-2-methylpyrimidine diphosphate + 2-(2-Carboxy-4-methylthiazol-5-yl)ethyl phosphate => Thiamin monophosphate. 4-Amino-5-hydroxymethyl-2-methylpyrimidine diphosphate + 2-(2-Carboxy-4-methylthiazol-5-yl)ethyl phosphate <=> Thiamin monophosphate + Diphosphate + CO2 (R10712, EC 2.5.1.3). Catalysed by thiamine-phosphate pyrophosphorylase: TTHA0674.
Step 9: Thiamin monophosphate => Thiamin diphosphate. ATP + Thiamin monophosphate <=> ADP + Thiamin diphosphate (R00617, EC 2.7.4.16). Catalysed by thiamine-monophosphate kinase: TTHA0424.

## De novo pyrimidine biosynthesis, glutamine (+ PRPP) => UMP (module M00051, partly present)
Step 1: L-Glutamine => Carbamoyl phosphate. 2 ATP + L-Glutamine + HCO3- + H2O <=> 2 ADP + Orthophosphate + L-Glutamate + Carbamoyl phosphate (R00575, EC 6.3.5.5). Catalysed by carbamoyl-phosphate synthase large subunit: TTHA0612; carbamoyl-phosphate synthase small subunit: TTHA0280.
Step 2: Carbamoyl phosphate => N-Carbamoyl-L-aspartate. Carbamoyl phosphate + L-Aspartate <=> Orthophosphate + N-Carbamoyl-L-aspartate (R01397, EC 2.1.3.2). Catalysed by aspartate carbamoyltransferase catalytic subunit: TTHA0782.
Step 3: N-Carbamoyl-L-aspartate => (S)-Dihydroorotate. (S)-Dihydroorotate + H2O <=> N-Carbamoyl-L-aspartate (R01993, EC 3.5.2.3). Catalysed by dihydroorotase: TTHA0781.
Step 4: (S)-Dihydroorotate => Orotate. (S)-Dihydroorotate + Quinone <=> Orotate + Hydroquinone (R01868, EC 1.3.5.2). Catalysed by dihydroorotate dehydrogenase: TTHA0779.
Step 5: Orotate + 5-Phospho-alpha-D-ribose 1-diphosphate => Orotidine 5'-phosphate. Orotidine 5'-phosphate + Diphosphate <=> Orotate + 5-Phospho-alpha-D-ribose 1-diphosphate (R01870, EC 2.4.2.10). Catalysed by orotate phosphoribosyltransferase: TTHA1742.
Step 6: Orotidine 5'-phosphate => UMP. Orotidine 5'-phosphate <=> UMP + CO2 (R00965, EC 4.1.1.23). Catalysed by orotidine-5'-phosphate decarboxylase: TTHA1743.

## Cobalamin biosynthesis, cobyrinate a,c-diamide => cobalamin (module M00122, partly present)
Step 1: Cob(II)yrinate a,c diamide => Adenosyl cobyrinate a,c diamide. 2 ATP + 2 Cob(II)yrinate a,c diamide + [Reduced NADPH---hemoprotein reductase] <=> 2 Triphosphate + 2 Adenosyl cobyrinate a,c diamide + [Oxidized NADPH---hemoprotein reductase] (R12184, EC 2.5.1.17). Catalysed by cob(I)alamin adenosyltransferase: TTHA1926; cob(I)alamin adenosyltransferase: TTHB044.
Step 2: Adenosyl cobyrinate a,c diamide => Adenosyl cobyrinate hexaamide. Adenosyl cobyrinate a,c diamide + 4 L-Glutamine + 4 ATP + 4 H2O <=> Adenosyl cobyrinate hexaamide + 4 L-Glutamate + 4 Orthophosphate + 4 ADP (R05225, EC 6.3.5.10). Catalysed by adenosylcobyric acid synthase: TTHB066.
Step 3: Adenosyl cobyrinate hexaamide => Adenosyl cobinamide. ATP + Adenosyl cobyrinate hexaamide + (R)-1-Aminopropan-2-ol <=> ADP + Orthophosphate + Adenosyl cobinamide (R07302, EC 6.3.1.10). Catalysed by adenosylcobinamide-phosphate synthase: TTHB062.
Step 4: Adenosyl cobinamide => Adenosyl cobinamide phosphate. Reaction R05221 or R06558. No gene is listed for this step.
Alternative to steps 3-4: Adenosyl cobyrinate hexaamide => Adenosyl cobinamide phosphate. Adenosyl cobyrinate hexaamide + D-1-Aminopropan-2-ol O-phosphate + ATP <=> Adenosyl cobinamide phosphate + ADP + Orthophosphate (R06529, EC 6.3.1.10). Catalysed by adenosylcobinamide-phosphate synthase: TTHB062.
Step 5: Adenosyl cobinamide phosphate => Adenosine-GDP-cobinamide. Reaction R05222. No gene is listed for this step.
Step 6: New starting compound: Dimethylbenzimidazole => N1-(5-Phospho-alpha-D-ribosyl)-5,6-dimethylbenzimidazole. Nicotinate D-ribonucleotide + Dimethylbenzimidazole <=> Nicotinate + N1-(5-Phospho-alpha-D-ribosyl)-5,6-dimethylbenzimidazole + H+ (R04148, EC 2.4.2.21). Catalysed by nicotinate-nucleotide--dimethylbenzimidazole phosphoribosyltransferase: TTHB048.
Step 7: N1-(5-Phospho-alpha-D-ribosyl)-5,6-dimethylbenzimidazole => alpha-Ribazole. Reaction R04594. No gene is listed for this step.
Step 8: Adenosine-GDP-cobinamide + alpha-Ribazole => Cobamide coenzyme. Cobamide coenzyme + GMP <=> Adenosine-GDP-cobinamide + alpha-Ribazole (R05223, EC 2.7.8.26). Catalysed by adenosylcobinamide-GDP ribazoletransferase: TTHB046.

## Pantothenate biosynthesis, valine/L-aspartate => pantothenate (module M00119, partly present)
Step 1: L-Valine <=> 3-Methyl-2-oxobutanoic acid. L-Valine + 2-Oxoglutarate <=> 3-Methyl-2-oxobutanoic acid + L-Glutamate (R01214, EC 2.6.1.42). Catalysed by branched-chain amino acid aminotransferase: TTHA0124.
Step 2: 3-Methyl-2-oxobutanoic acid => 2-Dehydropantoate. 5,10-Methylenetetrahydrofolate + 3-Methyl-2-oxobutanoic acid + H2O <=> Tetrahydrofolate + 2-Dehydropantoate (R01226, EC 2.1.2.11). Catalysed by 3-methyl-2-oxobutanoate hydroxymethyltransferase: TTHA0407.
Step 3: 2-Dehydropantoate => (R)-Pantoate. Reaction R02472. No gene is listed for this step.
Step 4: New starting compound: L-Aspartate => beta-Alanine. L-Aspartate <=> beta-Alanine + CO2 (R00489, EC 4.1.1.11). Catalysed by aspartate 1-decarboxylase: TTHA0606.
Step 5: (R)-Pantoate + beta-Alanine => Pantothenate. ATP + (R)-Pantoate + beta-Alanine <=> AMP + Diphosphate + Pantothenate (R02473, EC 6.3.2.1). Catalysed by pantoate--beta-alanine ligase: TTHA1775.

## C1-unit interconversion, prokaryotes (module M00140, partly present)
Step 1: Tetrahydrofolate => 5,10-Methylenetetrahydrofolate. 5,10-Methylenetetrahydrofolate + Glycine + H2O <=> Tetrahydrofolate + L-Serine (R00945, EC 2.1.2.1). Catalysed by glycine hydroxymethyltransferase: TTHA1524.
Step 2: 5,10-Methylenetetrahydrofolate <=> 5,10-Methenyltetrahydrofolate. 5,10-Methylenetetrahydrofolate + NADP+ <=> 5,10-Methenyltetrahydrofolate + NADPH (R01220, EC 1.5.1.5). Catalysed by methylenetetrahydrofolate dehydrogenase (NADP+) / methenyltetrahydrofolate cyclohydrolase: TTHA1120.
Step 3: 5,10-Methenyltetrahydrofolate <=> 10-Formyltetrahydrofolate. 5,10-Methenyltetrahydrofolate + H2O <=> 10-Formyltetrahydrofolate + H+ (R01655, EC 3.5.4.9). Catalysed by methylenetetrahydrofolate dehydrogenase (NADP+) / methenyltetrahydrofolate cyclohydrolase: TTHA1120.
Step 4: 10-Formyltetrahydrofolate => Tetrahydrofolate. Reaction R00943. No gene is listed for this step.

## Further reactions
(1R,6R)-6-Hydroxy-2-succinylcyclohexa-2,4-diene-1-carboxylate => 2-Succinylbenzoate. 2-Succinylbenzoate + H2O <=> (1R,6R)-6-Hydroxy-2-succinylcyclohexa-2,4-diene-1-carboxylate (R04031, EC 4.2.1.113). Catalysed by o-succinylbenzoate synthase: TTHA0874.
1,4-Dihydroxy-2-naphthoyl-CoA => 1,4-Dihydroxy-2-naphthoate. 1,4-Dihydroxy-2-naphthoyl-CoA + H2O <=> 1,4-Dihydroxy-2-naphthoate + CoA (R07262, EC 3.1.2.28). Catalysed by 1,4-dihydroxy-2-naphthoyl-CoA hydrolase: TTHA1546.
Demethylmenaquinol => Menaquinol. Demethylmenaquinol + S-Adenosyl-L-methionine <=> Menaquinol + S-Adenosyl-L-homocysteine (R09736, EC 2.1.1.163). Catalysed by demethylmenaquinone methyltransferase / 2-methoxy-6-polyprenyl-1,4-benzoquinol methylase: TTHA1854.
4-Hydroxybenzoate + all-trans-Polyprenyl diphosphate => 4-Hydroxy-3-polyprenylbenzoate. all-trans-Polyprenyl diphosphate + 4-Hydroxybenzoate <=> 4-Hydroxy-3-polyprenylbenzoate + Diphosphate (R05000, EC 2.5.1.39). Catalysed by 4-hydroxybenzoate polyprenyltransferase: TTHA0605.
4-Hydroxy-3-polyprenylbenzoate => 2-Polyprenylphenol. 2-Polyprenylphenol + CO2 <=> 4-Hydroxy-3-polyprenylbenzoate (R04985, EC 4.1.1.98). Catalysed by 4-hydroxy-3-polyprenylbenzoate decarboxylase: TTHA0373; flavin prenyltransferase: TTHA1917.
2-Methoxy-6-all-trans-polyprenyl-1,4-benzoquinol => 5-Methoxy-2-methyl-3-(all-trans-polyprenyl)benzene-1,4-diol. S-Adenosyl-L-methionine + 2-Methoxy-6-all-trans-polyprenyl-1,4-benzoquinol <=> S-Adenosyl-L-homocysteine + 5-Methoxy-2-methyl-3-(all-trans-polyprenyl)benzene-1,4-diol (R09737, EC 2.1.1.201). Catalysed by demethylmenaquinone methyltransferase / 2-methoxy-6-polyprenyl-1,4-benzoquinol methylase: TTHA1854.
D-Fructose 6-phosphate => D-Mannose 6-phosphate. D-Mannose 6-phosphate <=> D-Fructose 6-phosphate (R00772, EC 5.3.1.8). Catalysed by mannose-6-phosphate isomerase: TTHA1345.
7,8-Dihydroneopterin => 6-(Hydroxymethyl)-7,8-dihydropterin. 7,8-Dihydroneopterin <=> Glycolaldehyde + 6-(Hydroxymethyl)-7,8-dihydropterin (R03504, EC 4.1.2.25). Catalysed by 7,8-dihydroneopterin aldolase/epimerase/oxygenase: TTHA0190.
6-(Hydroxymethyl)-7,8-dihydropterin => Dihydropteroate. 6-(Hydroxymethyl)-7,8-dihydropterin + 4-Aminobenzoate <=> Dihydropteroate + H2O (R03066, EC 2.5.1.15). Catalysed by dihydropteroate synthase: TTHA0191.
6-Hydroxymethyl-7,8-dihydropterin diphosphate => Dihydropteroate. 6-Hydroxymethyl-7,8-dihydropterin diphosphate + 4-Aminobenzoate <=> Diphosphate + Dihydropteroate (R03067, EC 2.5.1.15). Catalysed by dihydropteroate synthase: TTHA0191.
Dihydropteroate => Dihydrofolate. ATP + Dihydropteroate + L-Glutamate <=> ADP + Orthophosphate + Dihydrofolate (R02237, EC 6.3.2.12, 6.3.2.17). Catalysed by dihydrofolate synthase / folylpolyglutamate synthase: TTHA0343, TTHA1340.
Thiamin monophosphate => Thiamine. Thiamin monophosphate + H2O <=> Thiamine + Orthophosphate (R02135, EC 3.1.3.1). Catalysed by alkaline phosphatase: TTHB067.
Thiamine => Thiamin diphosphate. ATP + Thiamine <=> AMP + Thiamin diphosphate (R00619, EC 2.7.6.2). Catalysed by thiamine pyrophosphokinase: TTHA1425.
Dethiobiotin => Biotin. Dethiobiotin + Sulfur donor + 2 S-Adenosyl-L-methionine + 2 e- + 2 H+ <=> Biotin + 2 L-Methionine + 2 5'-Deoxyadenosine (R01078, EC 2.8.1.6). Catalysed by biotin synthase: TTHA0607.
(2R)-O-Phospho-3-sulfolactate => (2R)-3-Sulfolactate. (2R)-O-Phospho-3-sulfolactate + H2O <=> (2R)-3-Sulfolactate + Orthophosphate (R05789, EC 3.1.3.71). Catalysed by 2-phosphosulfolactate phosphatase: TTHA1438.
D-Ribose 5-phosphate + D-Glyceraldehyde 3-phosphate + L-Glutamine => Pyridoxal phosphate. D-Ribose 5-phosphate + D-Glyceraldehyde 3-phosphate + L-Glutamine <=> Pyridoxal phosphate + L-Glutamate + 3 H2O + Orthophosphate (R10089, EC 4.3.3.6). Catalysed by pyridoxal 5'-phosphate synthase pdxS subunit: TTHA0704; pyridoxal 5'-phosphate synthase pdxT subunit: TTHA0707.
(R)-2-Hydroxybutane-1,2,4-tricarboxylate <=> Homoisocitrate (R09720, EC 4.2.1.114). Catalysed by methanogen homoaconitase large subunit: TTHA1911; methanogen homoaconitase small subunit: TTHA1910.
(R)-(Homo)2-citrate <=> (-)-threo-Iso(homo)2-citrate (R10391, EC 4.2.1.114). Catalysed by methanogen homoaconitase large subunit: TTHA1911; methanogen homoaconitase small subunit: TTHA1910.
(R)-(Homo)3-citrate <=> (-)-threo-Iso(homo)3-citrate (R10394, EC 4.2.1.114). Catalysed by methanogen homoaconitase large subunit: TTHA1911; methanogen homoaconitase small subunit: TTHA1910.
7,8-Dihydroneopterin 3'-triphosphate => 7,8-Dihydroneopterin. 7,8-Dihydroneopterin 3'-triphosphate + 3 H2O <=> 7,8-Dihydroneopterin + 3 Orthophosphate (R04620, EC 3.1.3.1). Catalysed by alkaline phosphatase: TTHB067.
Heme => Heme O. Heme + H2O + trans,trans-Farnesyl diphosphate <=> Heme O + Diphosphate (R07411, EC 2.5.1.141). Catalysed by heme o synthase: TTHA0310.
GTP => 7,8-Dihydroneopterin 3'-triphosphate. GTP + H2O <=> 7,8-Dihydroneopterin 3'-triphosphate + Formate (R00424, EC 3.5.4.16). Catalysed by GTP cyclohydrolase IA: TTHA1878.
4-Methyl-5-(2-phosphooxyethyl)thiazole + 4-Amino-5-hydroxymethyl-2-methylpyrimidine diphosphate => Thiamin monophosphate. 4-Amino-5-hydroxymethyl-2-methylpyrimidine diphosphate + 4-Methyl-5-(2-phosphooxyethyl)thiazole <=> Diphosphate + Thiamin monophosphate (R03223, EC 2.5.1.3). Catalysed by thiamine-phosphate pyrophosphorylase: TTHA0674.
Tetrahydrofolate <=> THF-L-glutamate. ATP + Tetrahydrofolate + L-Glutamate <=> ADP + Orthophosphate + THF-L-glutamate (R00942, EC 6.3.2.17). Catalysed by dihydrofolate synthase / folylpolyglutamate synthase: TTHA0343, TTHA1340.
4-Amino-5-hydroxymethyl-2-methylpyrimidine => 4-Amino-2-methyl-5-(phosphooxymethyl)pyrimidine. ATP + 4-Amino-5-hydroxymethyl-2-methylpyrimidine <=> ADP + 4-Amino-2-methyl-5-(phosphooxymethyl)pyrimidine (R03471, EC 2.7.1.49). Catalysed by hydroxymethylpyrimidine/phosphomethylpyrimidine kinase: TTHA0680.
Enzyme N6-(dihydrolipoyl)lysine <=> Enzyme N6-(lipoyl)lysine. Enzyme N6-(dihydrolipoyl)lysine + NAD+ <=> Enzyme N6-(lipoyl)lysine + NADH + H+ (R07618, EC 1.8.1.4). Catalysed by dihydrolipoyl dehydrogenase: TTHA0233, TTHA0287.
L-Methionine => S-Adenosyl-L-methionine. Orthophosphate + Diphosphate + S-Adenosyl-L-methionine <=> ATP + L-Methionine + H2O (R00177, EC 2.5.1.6). Catalysed by S-adenosylmethionine synthetase: TTHA1642.
Nicotinate => Nicotinate D-ribonucleotide. Nicotinate D-ribonucleotide + Diphosphate + ADP + Orthophosphate <=> Nicotinate + 5-Phospho-alpha-D-ribose 1-diphosphate + ATP + H2O + H+ (R01724, EC 6.3.4.21). Catalysed by nicotinate phosphoribosyltransferase: TTHA0617.
Cob(I)alamin => Cobamide coenzyme. ATP + Cob(I)alamin <=> Triphosphate + Cobamide coenzyme (R01492, EC 2.5.1.17). Catalysed by cob(I)alamin adenosyltransferase: TTHA1926; cob(I)alamin adenosyltransferase: TTHB044.
L-Cysteine => [Enzyme]-S-sulfanylcysteine. [Enzyme]-cysteine + L-Cysteine <=> [Enzyme]-S-sulfanylcysteine + L-Alanine (R07460, EC 2.8.1.7). Catalysed by cysteine desulfurase: TTHA0456.
Reduced FMN => Dimethylbenzimidazole. Reduced FMN + Oxygen <=> Dimethylbenzimidazole + D-Erythrose 4-phosphate + H2O (R09083, EC 1.13.11.79). Catalysed by 5,6-dimethylbenzimidazole synthase: TTHB061.
THF-polyglutamate <=> THF-polyglutamate. ATP + THF-polyglutamate(n) + L-Glutamate <=> ADP + Orthophosphate + THF-polyglutamate(n+1) (R04241, EC 6.3.2.17). Catalysed by dihydrofolate synthase / folylpolyglutamate synthase: TTHA0343, TTHA1340.

## Other genes on the map
TTHA1749: 2-amino-4-hydroxy-6-hydroxymethyldihydropteridine pyrophosphokinase (FolK) [K00950; EC 2.7.6.3]

## Modules complete in this genome
Adenine ribonucleotide biosynthesis, IMP => ADP,ATP (M00049)
Pyrimidine ribonucleotide biosynthesis, UMP => UDP/UTP,CDP/CTP (M00052)
NAD biosynthesis, aspartate => quinolinate => NAD (M00115)
Coenzyme A biosynthesis, pantothenate => CoA (M00120)
Lipoic acid biosynthesis, plants and bacteria, octanoyl-ACP => dihydrolipoyl-E2/H (M00881)
Molybdenum cofactor biosynthesis, GTP => molybdenum cofactor (M00880)
Heme biosynthesis, bacteria, glutamyl-tRNA => coproporphyrin III => heme (M00926)
Pyridoxal phosphate biosynthesis, R5P + glyceraldehyde-3P + glutamine => pyridoxal-P (M00916)
Menaquinone biosynthesis, futalosine pathway (M00930)
